KBase model GCF_000014185.1: Lipopolysaccharide Biosynthesis / Recycling
Organism: Rubrobacter xylanophilus DSM 9941
10 reactions.
The model file names no subsystems; reactions are grouped by the subsystem or pathway that their identifiers have in BiGG, VMH, KEGG or MetaCyc, so a group may be only a fragment of its pathway.

1. LPS heptose kinase I (LPS core synthesis)
   ATP + heptosyl-heptosyl-kdo2-lipidA => ADP + 4 H+ + phospho-heptosyl-heptosyl-kdo2-lipidA  (cytosol)

2. heptosyltransferase III (LPS core synthesis)
   ADP-L-glycero-D-manno-heptose + phospho-heptosyl-heptosyl-kdo2-lipidA => ADP + heptosyl-phospho-heptosyl-heptosyl-kdo2-lipidA  (cytosol)

3. LPS heptose kinase II (LPS core synthesis)
   ATP + heptosyl-phospho-heptosyl-heptosyl-kdo2-lipidA => ADP + H+ + phospho-heptosyl-phospho-heptosyl-heptosyl-kdo2-lipidA  (cytosol)

4. 3-deoxy-D-manno-octulosonic acid transferase III (LPS core biosynthesis)
   CMP-KDO + phospho-heptosyl-phospho-heptosyl-heptosyl-kdo2-lipidA => CMP + H+ + kdo-phospho-heptosyl-phospho-heptosyl-heptosyl-kdo2-lipidA  (cytosol)

5. rhamnosyltransferase I (LPS core biosynthesis)
   4 H+ + dTDP-rhamnose + kdo-phospho-heptosyl-phospho-heptosyl-heptosyl-kdo2-lipidA => dTDP + inner core oligosaccharide lipid A  (cytosol)

6. glucosyltransferase I (LPS core synthesis)
   UDP-glucose + inner core oligosaccharide lipid A => UDP + 4 H+ + glucosyl-inner core oligosaccharide lipid A  (cytosol)

7. galactosyltransferase I (LPS core synthesis)
   UDP-glucose + glucosyl-inner core oligosaccharide lipid A => UDP + galactosyl-glucosyl-inner core oligosaccharide lipid A  (cytosol)

8. glucosyltransferase II (LPS core synthesis)
   UDP-glucose + galactosyl-glucosyl-inner core oligosaccharide lipid A => UDP + glucosyl-galactosyl-glucosyl-inner core oligosaccharide lipid A  (cytosol)

9. glucosyltransferase III (LPS core synthesis)
   UDP-glucose + glucosyl-galactosyl-glucosyl-inner core oligosaccharide lipid A => UDP + glucosyl-glucosyl-galactosyl-glucosyl-inner core oligosaccharide lipid A  (cytosol)

10. heptosyltransferase IV (LPS core synthesis)
   ADP-L-glycero-D-manno-heptose + glucosyl-glucosyl-galactosyl-glucosyl-inner core oligosaccharide lipid A => ADP + core oligosaccharide lipid A  (cytosol)